One subsystem of AGORA2 Staphylococcus aureus subsp aureus VCU006, a genome-scale metabolic model of Staphylococcus aureus subsp aureus VCU006, version 2.01: 9 reactions and 14 genes.

- 2 Acetyl-CoA ⇌ Acetoacetyl-CoA + CoA in the cytosol. Acetyl Coenzyme A C-Acetyltransferase (EC 2.3.1.9), encoded by (SEVCU006_RS05335 or SEVCU006_RS08265 or SEVCU006_RS07555) or (SEVCU006_RS05335 or SEVCU006_RS08265).
- chorismate + L-glutamine → anthranilate + L-glutamate + H+ + Pyruvate in the cytosol. anthranilate synthase (EC 4.1.3.27), encoded by 904313.3.1924_1.peg or 904313.3.1925_2.peg.
- anthranilate + 5-Phospho-alpha-D-ribose 1-diphosphate → Diphosphate + N-(5-Phospho-D-ribosyl)anthranilate in the cytosol. anthranilate phosphoribosyltransferase (EC 2.4.2.18), encoded by 904313.3.1926_5.peg.
- N-(5-Phospho-D-ribosyl)anthranilate ⇌ 1-(2-Carboxyphenylamino)-1-deoxy-D-ribulose 5-phosphate in the cytosol. phosphoribosylanthranilate isomerase (EC 5.3.1.24), encoded by 904313.3.1928_6.peg.
- 1-(2-Carboxyphenylamino)-1-deoxy-D-ribulose 5-phosphate + H+ → C-(3-Indolyl)-glycerol 3-phosphate + CO2 + H2O in the cytosol. indole-3-glycerol-phosphate synthase (EC 4.1.1.48), encoded by 904313.3.1927_9.peg.
- C-(3-Indolyl)-glycerol 3-phosphate + L-serine → Glyceraldehyde 3-phosphate + H2O + L-tryptophan in the cytosol. tryptophan synthase (indoleglycerol phosphate) (EC 4.2.1.20), encoded by 904313.3.1929_11.peg or 904313.3.1930_10.peg.
- C-(3-Indolyl)-glycerol 3-phosphate ⇌ Glyceraldehyde 3-phosphate + Indole in the cytosol. (1S,2R)-1-C-(indol-3-yl)glycerol 3-phosphate (EC 4.2.1.20), encoded by SEVCU006_RS13355 and SEVCU006_RS13360.
- Indole + L-serine → H2O + L-tryptophan in the cytosol. tryptophan synthase (indole) (EC 4.2.1.122, 4.2.1.20), encoded by SEVCU006_RS13355 and SEVCU006_RS13360.
- chorismate + Ammonium → anthranilate + H2O + H+ + Pyruvate in the cytosol. anthranilate synthase 2 (EC 4.1.3.27), encoded by SEVCU006_RS13335 and SEVCU006_RS13330.

Subsystem: Tryptophan metabolism